G_Pentose phosphate pathway;Carbon fixation in an organism or community that the file does not name
Subsystem of H. lacustris strain nies (asaldivar93/haematococcus_lacustris), a genome-scale metabolic model of an organism or community that the file does not name. It holds 3 reactions and 2 genes.

- alpha-D-Ribose 5-phosphate <=> D-Ribulose 5-phosphate in the chloroplast. ribose-5-phosphate isomerase (EC 5.3.1.6), encoded by GFH18229.1.
- alpha-D-Ribose 5-phosphate + D-Xylulose 5-phosphate <=> D-glyceraldehyde 3-phosphate + Sedoheptulose 7-phosphate in the chloroplast. transketolase 1 (EC 2.2.1.1), encoded by GFH20053.1.
- D-Erythrose 4-phosphate + D-Xylulose 5-phosphate <=> beta-D-Fructose 6-phosphate + D-glyceraldehyde 3-phosphate in the chloroplast. transketolase 2 (EC 2.2.1.1), encoded by GFH20053.1.

Genes: GFH18229.1, GFH20053.1